AGORA2 Streptococcus mutans G123: Glycolysis/gluconeogenesis
Organism: Streptococcus mutans G123
30 reactions and 45 genes.

1. 6-phospho-beta-glucosidase (6PHBG), EC 3.2.1.86
   Water + Salicin 6-phosphate => 2-(Hydroxymethyl)phenol + D-Glucose 6-phosphate  (cytosol)
   Genes: WP_002277972.1 or SMU61_RS05890 or WP_002278115.1 or SMU61_RS08380 or WP_002264532.1 or SMU61_RS01985

2. alpha-D-Glucose 6-phosphate ketol-isomerase (G6PI), EC 5.3.1.9
   D-Glucose 6-phosphate <=> beta-D-glucose 6-phosphate  (cytosol)
   Genes: WP_002278080.1 or SMU61_RS06670

3. beta-D-Glucose 6-phosphate ketol-isomerase (G6PI3), EC 5.3.1.9
   beta-D-glucose 6-phosphate <=> D-Fructose 6-phosphate  (cytosol)
   Genes: SMU61_RS06670 or WP_002278080.1

4. Phosphofructokinase (PFK), EC 2.7.1.11
   ATP + D-Fructose 6-phosphate => ADP + D-Fructose 1,6-bisphosphate + proton  (cytosol)
   Genes: 857134.3.140_22.peg

5. Fructose-Bisphosphate Aldolase (FBA), EC 4.1.2.13
   D-Fructose 1,6-bisphosphate <=> Dihydroxyacetone phosphate + Glyceraldehyde 3-phosphate  (cytosol)
   Genes: 857134.3.344_5.peg or 857134.3.87_5.peg

6. Triose-Phosphate Isomerase (TPI), EC 5.3.1.1
   Dihydroxyacetone phosphate <=> Glyceraldehyde 3-phosphate  (cytosol)
   Genes: 857134.3.995_45.peg

7. glyceraldehyde-3-phosphate dehydrogenase (NADP+) irreversible (D_GLY3PRi)
   Glyceraldehyde 3-phosphate + Water + Nicotinamide adenine dinucleotide phosphate => 3-Phospho-D-glycerate + 2 proton + Nicotinamide adenine dinucleotide phosphate - reduced  (cytosol)
   Genes: SMU61_RS04435

8. Phosphoglycerate Kinase (PGK), EC 2.7.2.3
   3-Phospho-D-glycerate + ATP <=> 3-Phospho-D-glyceroyl phosphate + ADP  (cytosol)
   Genes: 857134.3.1209_30.peg

9. Glyceraldehyde-3-Phosphate Dehydrogenase (GAPD), EC 1.2.1.12, 1.2.1.59
   Glyceraldehyde 3-phosphate + Nicotinamide adenine dinucleotide + hydrogenphosphate <=> 3-Phospho-D-glyceroyl phosphate + proton + Nicotinamide adenine dinucleotide - reduced  (cytosol)
   Genes: 857134.3.361_11.peg

10. D-Glyceraldehyde-3-phosphate:NADP+ oxidoreductase(phosphorylating) (GAPD_NADP), EC 1.2.1.13, 1.2.1.59
   Glyceraldehyde 3-phosphate + Nicotinamide adenine dinucleotide phosphate + hydrogenphosphate <=> 3-Phospho-D-glyceroyl phosphate + proton + Nicotinamide adenine dinucleotide phosphate - reduced  (cytosol)
   Genes: 857134.3.1029_12.peg

11. Phosphoglycerate Mutase (PGM), EC 5.4.2.1, 5.4.2.11, 5.4.2.12
   D-Glycerate 2-phosphate <=> 3-Phospho-D-glycerate  (cytosol)
   Genes: 857134.3.1137_33.peg

12. Glucose-6-Phosphate Isomerase (PGI), EC 5.3.1.9
   D-Glucose 6-phosphate <=> D-Fructose 6-phosphate  (cytosol)
   Genes: 857134.3.573_27.peg

13. Phosphoglucomutase (PGMT), EC 5.4.2.2, 5.4.2.5, 5.4.2.8
   D-Glucose 1-phosphate <=> D-Glucose 6-phosphate  (cytosol)
   Genes: I6L88_RS04035 [WP_002264266.1] or SMU61_RS08270

14. Salicin 6 phosphate glucohydrolase (6PHBG2), EC 3.2.1.86
   Water + Salicin 6-phosphate => 2-(Hydroxymethyl)phenol + beta-D-glucose 6-phosphate  (cytosol)
   Genes: (SMU61_RS01985 or WP_002278115.1 or WP_002264532.1 or SMU61_RS08380 or SMU61_RS05890 or WP_002277972.1) or (WP_002264532.1 or WP_002278115.1 or SMU61_RS08380 or SMU61_RS01985 or WP_002277972.1 or SMU61_RS05890)

15. Arbutin 6-phosphate glucohydrolase (AB6PGH), EC 3.2.1.86
   Arbutin 6-phosphate + Water => D-Glucose 6-phosphate + Hydroquinone  (cytosol)
   Genes: SMU61_RS01985 or SMU61_RS08380 or WP_002278115.1 or WP_002264532.1 or WP_002277972.1 or SMU61_RS05890

16. Arbutin 6-phosphate glucohydrolase (AB6PGH2), EC 3.2.1.86
   Arbutin 6-phosphate + Water => beta-D-glucose 6-phosphate + Hydroquinone  (cytosol)
   Genes: (SMU61_RS05890 or WP_002277972.1 or WP_002278115.1 or SMU61_RS08380 or WP_002264532.1 or SMU61_RS01985) or (WP_002278115.1 or SMU61_RS08380 or WP_002264532.1 or SMU61_RS01985 or WP_002277972.1 or SMU61_RS05890)

17. Acetyl Coenzyme A Synthetase (ACS), EC 6.2.1.1
   Acetate + ATP + Coenzyme A => Acetyl-CoA + AMP + Diphosphate  (cytosol)

18. pyruvate dehydrogenase (dihydrolipoamide) reversible (PDHbr), EC 2.3.1.12
   S-Acetyldihydrolipoamide + Coenzyme A <=> Acetyl-CoA + dihydrolipoamide  (cytosol)
   Genes: SMU61_RS01225 or SMU61_RS00245

19. pyruvate dehydrogenase (dihydrolipoamide dehydrogenase) (PDHc), EC 1.8.1.4
   dihydrolipoamide + Nicotinamide adenine dinucleotide => proton + lipoamide + Nicotinamide adenine dinucleotide - reduced  (cytosol)
   Genes: SMU61_RS01210 or SMU61_RS01655

20. alcohol dehydrogenase (ethanol) (ALCD2x), EC 1.1.1.1, 1.1.1.71
   Ethanol + Nicotinamide adenine dinucleotide <=> Acetaldehyde + proton + Nicotinamide adenine dinucleotide - reduced  (cytosol)
   Genes: (SMU61_RS00875 or SMU61_RS01280) or (SMU61_RS01280 or SMU61_RS00875)

21. 6-phospho-beta-glucosidase (BGLA1), EC 3.2.1.86
   6-Phospho-beta-D-glucosyl-(1,4)-D-glucose + Water => D-Glucose 6-phosphate + D-glucose  (cytosol)
   Genes: (WP_002278115.1 or WP_002264532.1 or SMU61_RS08380 or SMU61_RS01985 or SMU61_RS05890 or WP_002277972.1) or (SMU61_RS05890 or WP_002277972.1 or WP_002264532.1 or WP_002278115.1 or SMU61_RS08380 or SMU61_RS01985)

22. aldose 1-epimerase (glucose), reversible (GALM1r), EC 5.1.3.3
   beta D-glucose <=> D-glucose  (cytosol)
   Genes: SMU61_RS00655

23. Hexokinase (D-Glucose:ATP) (HEX1), EC 2.7.1.1, 2.7.1.2
   ATP + D-glucose => ADP + D-Glucose 6-phosphate + proton  (cytosol)
   Genes: SMU61_RS08890 or WP_002262061.1

24. Enolase (ENO), EC 4.2.1.11
   D-Glycerate 2-phosphate <=> Water + Phosphoenolpyruvate  (cytosol)
   Genes: 857134.3.604_3.peg

25. Pyruvate Kinase (PYK), EC 2.7.1.40
   ADP + proton + Phosphoenolpyruvate => ATP + Pyruvate  (cytosol)
   Genes: 857134.3.141_36.peg

26. L-Lactate Dehydrogenase (LDH_L), EC 1.1.1.27
   L-lactate + Nicotinamide adenine dinucleotide <=> proton + Nicotinamide adenine dinucleotide - reduced + Pyruvate  (cytosol)
   Genes: (I6L88_RS03870 [WP_002262228.1] or SMU61_RS08435) or (SMU61_RS08435 or I6L88_RS03870 [WP_002262228.1])

27. fructose-1-phosphate kinase (FRUK), EC 2.7.1.56
   ATP + D-Fructose 1-phosphate => ADP + D-Fructose 1,6-bisphosphate + proton  (cytosol)
   Genes: ((pfkB [WP_002262019.1] or SMU61_RS01765 or pfkB [WP_002263695.1] or SMU61_RS06105) and (WP_002277662.1 or SMU61_RS07195 or SMU61_RS06105)) or (WP_002283307.1 or SMU61_RS01795)

28. glucose-1-phosphate adenylyltransferase (GLGC), EC 2.7.7.27
   ATP + D-Glucose 1-phosphate + proton => ADP alpha-D-glucoside(2-) + Diphosphate  (cytosol)
   Genes: SMU61_RS05390 and (SMU61_RS05385 or I6L88_RS02030 [WP_002262950.1])

29. ATPD-glucose 6-phosphotransferase (HEXb), EC 2.7.1.1
   ATP + beta D-glucose => ADP + beta-D-glucose 6-phosphate + proton  (cytosol)
   Genes: SMU61_RS08890 or WP_002262061.1

30. Phosphofructokinase (PFK_2), EC 2.7.1.11
   ATP + D-Tagatose 6-phosphate => ADP + proton + D-Tagatose 1,6-biphosphate  (cytosol)
   Genes: ((pfkB [WP_002263695.1] or SMU61_RS06105 or pfkB [WP_002262019.1] or SMU61_RS01765) and (SMU61_RS06105 or SMU61_RS07195 or WP_002277662.1)) or SMU61_RS08775 or WP_002278002.1 or (SMU61_RS01795 or WP_002283307.1)